A KEGG organism pathway
Organism: Dolichospermum sp. UKL201 (Prokaryotes > Bacteria > Cyanobacteriota > Dolichospermum)
Derived from the reference map by orthology, which does not show that the pathway is active here.
Only part of this genome's gene assignments is listed here.

## Genes
mnmA (HEP80_17145): tRNA-uridine 2-sulfurtransferase [K00566; EC 2.8.1.13]
thiS (HEP80_23950): sulfur carrier protein [K03154]
moaC (HEP80_05785): cyclic pyranopterin monophosphate synthase [K03637; EC 4.6.1.17]
moaA (HEP80_20965): GTP 3',8-cyclase [K03639; EC 4.1.99.22]
moeB (HEP80_20185): sulfur-carrier protein adenylyltransferase/sulfurtransferase [K21147; EC 2.7.7.80, 2.7.7.-, 2.8.1.11, 2.8.1.-]

Name of this pathway: Sulfur relay system - Dolichospermum sp. UKL201
KEGG pathway doz04122
Class: Genetic Information Processing > Folding, sorting and degradation
